One subsystem of iCW773-gai (maozhitao/AutoEnzModel), a genome-scale metabolic model of Corynebacterium glutamicum ATCC 13032: 112 reactions and 41 genes.

- ATP + 2 D-Alanine ⇌ H+ + ADP + Phosphate + D-Alanyl-D-alanine in the cytoplasm. D-alanine-D-alanine ligase (reversible) (EC 6.3.2.4), encoded by cg1493.
- ATP + D-Alanyl-D-alanine + UDP-N-acetylmuramoyl-L-alanyl-D-gamma-glutamyl-meso-2,6-diaminopimelate → H+ + ADP + Phosphate + UDP-N-acetylmuramoyl-L-alanyl-D-glutamyl-meso-2,6-diaminopimeloyl-D-alanyl-D-alanine in the cytoplasm. UDP-N-acetylmuramoyl-L-alanyl-D-glutamyl-meso-2,6-diaminopimeloyl-D-alanyl-D-alanine synthetase (EC 6.3.2.10), encoded by cg2373.
- Undecaprenyl phosphate + UDP-N-acetylmuramoyl-L-alanyl-D-glutamyl-meso-2,6-diaminopimeloyl-D-alanyl-D-alanine ⇌ Undecaprenyl-diphospho-N-acetylmuramoyl-L-alanyl-D-glutamyl-meso-2,6-diaminopimeloyl-D-alanyl-D-alanine + UMP in the cytoplasm. phospho-N-acetylmuramoyl-pentapeptide-transferase (meso-2,6-diaminopimelate) (EC 2.7.8.13), encoded by cg2372.
- UDP-N-acetyl-D-glucosamine + Undecaprenyl-diphospho-N-acetylmuramoyl-L-alanyl-D-glutamyl-meso-2,6-diaminopimeloyl-D-alanyl-D-alanine → H+ + Undecaprenyl-diphospho-N-acetylmuramoyl-(N-acetylglucosamine)-L-ala-D-glu-meso-2,6-diaminopimeloyl-D-ala-D-ala + UDP in the cytoplasm. UDP-N-acetylglucosamine-N-acetylmuramyl-(pentapeptide)pyrophosphoryl-undecaprenol N-acetylglucosamine transferase (EC 2.4.1.227), encoded by cg2369.
- H+ + Nicotinamide adenine dinucleotide phosphate - reduced + Acetoacetyl-ACP ⇌ Nicotinamide adenine dinucleotide phosphate + (3R)-3-Hydroxyacyl-[acyl-carrier protein] in the cytoplasm. 3-oxoacyl-[acyl-carrier-protein] reductase (n-C4:0) (EC 1.1.1.100), encoded by cg0344 and cg0852.
- (3R)-3-Hydroxyacyl-[acyl-carrier protein] → H2O + But-2-enoyl-[acyl-carrier protein] in the cytoplasm. 3-hydroxyacyl-[acyl-carrier-protein] dehydratase (n-C4:0) (EC 4.2.1.58), encoded by cg0347.
- H+ + Nicotinamide adenine dinucleotide - reduced + But-2-enoyl-[acyl-carrier protein] → Nicotinamide adenine dinucleotide + Butyryl-ACP (n-C4:0ACP) in the cytoplasm. enoyl-[acyl-carrier-protein] reductase (NADH) (n-C4:0) (EC 1.3.1.9), encoded by cg0825.
- H+ + Malonyl-[acyl-carrier protein] + Butyryl-ACP (n-C4:0ACP) → CO2 + acyl carrier protein + 3-Oxohexanoyl-[acyl-carrier protein] in the cytoplasm. 3-oxoacyl-[acyl-carrier-protein] synthase (n-C6:0) (EC 2.3.1.41), encoded by cg2738 or cg2969 or cg3179.
- H+ + Nicotinamide adenine dinucleotide phosphate - reduced + 3-Oxohexanoyl-[acyl-carrier protein] ⇌ Nicotinamide adenine dinucleotide phosphate + (R)-3-Hydroxyhexanoyl-[acyl-carrier protein] in the cytoplasm. 3-oxoacyl-[acyl-carrier-protein] reductase (n-C6:0) (EC 1.1.1.100), encoded by cg0344 and cg0852.
- (R)-3-Hydroxyhexanoyl-[acyl-carrier protein] → H2O + trans-Hex-2-enoyl-[acyl-carrier protein] in the cytoplasm. 3-hydroxyacyl-[acyl-carrier-protein] dehydratase (n-C6:0) (EC 2.3.1.85), encoded by cg0347.
- H+ + Nicotinamide adenine dinucleotide - reduced + trans-Hex-2-enoyl-[acyl-carrier protein] → Nicotinamide adenine dinucleotide + Hexanoyl-ACP (n-C6:0ACP) in the cytoplasm. enoyl-[acyl-carrier-protein] reductase (NADH) (n-C6:0) (EC 1.3.1.9), encoded by cg0825.
- H+ + Malonyl-[acyl-carrier protein] + Hexanoyl-ACP (n-C6:0ACP) → CO2 + acyl carrier protein + 3-Oxooctanoyl-[acyl-carrier protein] in the cytoplasm. 3-oxoacyl-[acyl-carrier-protein] synthase (n-C8:0) (EC 2.3.1.86), encoded by cg2738 or cg2969 or cg3179.
- H+ + Nicotinamide adenine dinucleotide phosphate - reduced + 3-Oxooctanoyl-[acyl-carrier protein] ⇌ Nicotinamide adenine dinucleotide phosphate + (R)-3-Hydroxyoctanoyl-[acyl-carrier protein] in the cytoplasm. 3-oxoacyl-[acyl-carrier-protein] reductase (n-C8:0) (EC 1.1.1.100), encoded by cg0344 and cg0852.
- (R)-3-Hydroxyoctanoyl-[acyl-carrier protein] → H2O + trans-Oct-2-enoyl-[acyl-carrier protein] in the cytoplasm. 3-hydroxyacyl-[acyl-carrier-protein] dehydratase (n-C8:0) (EC 2.3.1.85), encoded by cg0347.
- H+ + Nicotinamide adenine dinucleotide - reduced + trans-Oct-2-enoyl-[acyl-carrier protein] → Nicotinamide adenine dinucleotide + Octanoyl-ACP (n-C8:0ACP) in the cytoplasm. enoyl-[acyl-carrier-protein] reductase (NADH) (n-C8:0) (EC 1.3.1.9), encoded by cg0825.
- H+ + Octanoyl-ACP (n-C8:0ACP) + Malonyl-[acyl-carrier protein] → CO2 + acyl carrier protein + 3-Oxodecanoyl-[acyl-carrier protein] in the cytoplasm. 3-oxoacyl-[acyl-carrier-protein] synthase (n-C10:0) (EC 2.3.1.41), encoded by cg2738 or cg2969 or cg3179.
- H+ + Nicotinamide adenine dinucleotide phosphate - reduced + 3-Oxodecanoyl-[acyl-carrier protein] ⇌ Nicotinamide adenine dinucleotide phosphate + (R)-3-Hydroxydecanoyl-[acyl-carrier protein] in the cytoplasm. 3-oxoacyl-[acyl-carrier-protein] reductase (n-C10:0) (EC 1.1.1.100), encoded by cg0344 and cg0852.
- (R)-3-Hydroxydecanoyl-[acyl-carrier protein] → H2O + trans-Dec-2-enoyl-[acyl-carrier protein] in the cytoplasm. 3-hydroxyacyl-[acyl-carrier-protein] dehydratase (n-C10:0) (EC 2.3.1.85), encoded by cg0347.
- H+ + Nicotinamide adenine dinucleotide - reduced + trans-Dec-2-enoyl-[acyl-carrier protein] → Nicotinamide adenine dinucleotide + Decanoyl-ACP (n-C10:0ACP) in the cytoplasm. enoyl-[acyl-carrier-protein] reductase (NADH) (n-C10:0) (EC 1.3.1.9), encoded by cg0825.
- H+ + Malonyl-[acyl-carrier protein] + Decanoyl-ACP (n-C10:0ACP) → CO2 + acyl carrier protein + 3-Oxododecanoyl-[acyl-carrier protein] in the cytoplasm. 3-oxoacyl-[acyl-carrier-protein] synthase (n-C12:0) (EC 2.3.1.41), encoded by cg2738 or cg2969 or cg3179.
- H+ + Nicotinamide adenine dinucleotide phosphate - reduced + 3-Oxododecanoyl-[acyl-carrier protein] ⇌ Nicotinamide adenine dinucleotide phosphate + (R)-3-Hydroxydodecanoyl-[acyl-carrier protein] in the cytoplasm. 3-oxoacyl-[acyl-carrier-protein] reductase (n-C12:0) (EC 1.1.1.100), encoded by cg0344 and cg0852.
- (R)-3-Hydroxydodecanoyl-[acyl-carrier protein] → H2O + trans-Dodec-2-enoyl-[acyl-carrier protein] in the cytoplasm. 3-hydroxyacyl-[acyl-carrier-protein] dehydratase (n-C12:0) (EC 2.3.1.85), encoded by cg0347.
- H+ + Nicotinamide adenine dinucleotide - reduced + trans-Dodec-2-enoyl-[acyl-carrier protein] → Nicotinamide adenine dinucleotide + Dodecanoyl-ACP (n-C12:0ACP) in the cytoplasm. enoyl-[acyl-carrier-protein] reductase (NADH) (n-C12:0) (EC 1.3.1.9), encoded by cg0825.
- H+ + Dodecanoyl-ACP (n-C12:0ACP) + Malonyl-[acyl-carrier protein] → CO2 + acyl carrier protein + 3-Oxotetradecanoyl-[acyl-carrier protein] in the cytoplasm. 3-oxoacyl-[acyl-carrier-protein] synthase (n-C14:0) (EC 2.3.1.41), encoded by cg2738 or cg2969 or cg3179.
- H+ + Nicotinamide adenine dinucleotide phosphate - reduced + 3-Oxotetradecanoyl-[acyl-carrier protein] ⇌ Nicotinamide adenine dinucleotide phosphate + (R)-3-Hydroxytetradecanoyl-[acyl-carrier protein] in the cytoplasm. 3-oxoacyl-[acyl-carrier-protein] reductase (n-C14:0) (EC 1.1.1.100), encoded by cg0344 and cg0852.
- (R)-3-Hydroxytetradecanoyl-[acyl-carrier protein] → H2O + trans-Tetradec-2-enoyl-[acyl-carrier protein] in the cytoplasm. 3-hydroxyacyl-[acyl-carrier-protein] dehydratase (n-C14:0) (EC 2.3.1.85), encoded by cg0347.
- H+ + Nicotinamide adenine dinucleotide - reduced + trans-Tetradec-2-enoyl-[acyl-carrier protein] → Nicotinamide adenine dinucleotide + Myristoyl-ACP (n-C14:0ACP) in the cytoplasm. enoyl-[acyl-carrier-protein] reductase (NADH) (n-C14:0) (EC 1.3.1.9), encoded by cg0825.
- H+ + Myristoyl-ACP (n-C14:0ACP) + Malonyl-[acyl-carrier protein] → CO2 + acyl carrier protein + 3-Oxohexadecanoyl-[acyl-carrier protein] in the cytoplasm. 3-oxoacyl-[acyl-carrier-protein] synthase (n-C16:0) (EC 2.3.1.86), encoded by cg2738 or cg2969 or cg3179.
- H+ + Nicotinamide adenine dinucleotide phosphate - reduced + 3-Oxohexadecanoyl-[acyl-carrier protein] ⇌ Nicotinamide adenine dinucleotide phosphate + R-3-hydroxypalmitoyl-[acyl-carrier protein] in the cytoplasm. 3-oxoacyl-[acyl-carrier-protein] reductase (n-C16:0) (EC 1.1.1.100), encoded by cg0344 and cg0852.
- R-3-hydroxypalmitoyl-[acyl-carrier protein] → H2O + trans-Hexadec-2-enoyl-[acyl-carrier protein] in the cytoplasm. 3-hydroxyacyl-[acyl-carrier-protein] dehydratase (n-C16:0) (EC 2.3.1.85), encoded by cg0347.
- H+ + Nicotinamide adenine dinucleotide - reduced + trans-Hexadec-2-enoyl-[acyl-carrier protein] → Nicotinamide adenine dinucleotide + Palmitoyl-ACP (n-C16:0ACP) in the cytoplasm. enoyl-[acyl-carrier-protein] reductase (NADH) (n-C16:0) (EC 1.3.1.9), encoded by cg0825.
- H+ + Palmitoyl-ACP (n-C16:0ACP) + Malonyl-[acyl-carrier protein] → CO2 + acyl carrier protein + 3-Oxooctadecanoyl-[acyl-carrier protein] in the cytoplasm. 3-oxoacyl-[acyl-carrier-protein] synthase (n-C18:0) (EC 2.3.1.41), encoded by cg2738 or cg2969 or cg3179.
- H+ + Nicotinamide adenine dinucleotide phosphate - reduced + 3-Oxooctadecanoyl-[acyl-carrier protein] ⇌ Nicotinamide adenine dinucleotide phosphate + (R)-3-Hydroxyoctadecanoyl-[acyl-carrier protein] in the cytoplasm. 3-oxoacyl-[acyl-carrier-protein] reductase (n-C18:0) (EC 1.1.1.100), encoded by cg0344 and cg0852.
- (R)-3-Hydroxyoctadecanoyl-[acyl-carrier protein] → H2O + trans-octadec-2-enoyl-[acyl-carrier protein] in the cytoplasm. 3-hydroxyacyl-[acyl-carrier-protein] dehydratase (n-C18:0) (EC 2.3.1.85), encoded by cg0347.
- H+ + Nicotinamide adenine dinucleotide - reduced + trans-octadec-2-enoyl-[acyl-carrier protein] → Nicotinamide adenine dinucleotide + Octadecanoyl-ACP (n-C18:0ACP) in the cytoplasm. enoyl-[acyl-carrier-protein] reductase (NADH) (n-C18:0) (EC 1.3.1.9), encoded by cg0825.
- H+ + Nicotinamide adenine dinucleotide phosphate - reduced + trans-octadec-2-enoyl-[acyl-carrier protein] → Octadecanoyl-ACP (n-C18:0ACP) + Nicotinamide adenine dinucleotide phosphate in the cytoplasm. enoyl-[acyl-carrier-protein] reductase (NADPH) (n-C18:0) (EC 1.3.1.10), encoded by cg0825.
- ATP + acyl carrier protein + tetradecanoate (n-C14:0) → Myristoyl-ACP (n-C14:0ACP) + AMP + Diphosphate in the cytoplasm. acyl-[acyl-carrier-protein] synthetase (n-C14:0) (EC 6.2.1.20), encoded by cg2738 or cg2969 or cg3179.
- H2O + Myristoyl-ACP (n-C14:0ACP) → H+ + acyl carrier protein + tetradecanoate (n-C14:0) in the cytoplasm. fatty-acyl-ACP hydrolase (EC 3.1.2.14), encoded by cg0358 or cg2472.
- ATP + acyl carrier protein + tetradecenoate (n-C14:1) → cis-tetradec-7-enoyl-[acyl-carrier protein] (n-C14:1) + AMP + Diphosphate in the cytoplasm. acyl-[acyl-carrier-protein] synthetase  (n-C14:1) (EC 6.2.1.20), encoded by cg2738 or cg2969 or cg3179.
- H+ + cis-tetradec-7-enoyl-[acyl-carrier protein] (n-C14:1) + Malonyl-[acyl-carrier protein] → CO2 + acyl carrier protein + 3-oxo-cis-palm-9-eoyl-[acyl-carrier protein] in the cytoplasm. 3-oxoacyl-[acyl-carrier-protein] synthase (n-C16:1) (EC 2.3.1.41), encoded by cg2738 or cg2969 or cg3179.
- H+ + Nicotinamide adenine dinucleotide phosphate - reduced + 3-oxo-cis-palm-9-eoyl-[acyl-carrier protein] → Nicotinamide adenine dinucleotide phosphate + (R)-3-hydroxy-cis-palm-9-eoyl-[acyl-carrier protein] in the cytoplasm. 3-oxoacyl-[acyl-carrier-protein] reductase (n-C16:1) (EC 1.1.1.100), encoded by cg0344 and cg0852.
- (R)-3-hydroxy-cis-palm-9-eoyl-[acyl-carrier protein] → H2O + trans-3-cis-9-palmitoleoyl-[acyl-carrier protein] in the cytoplasm. 3-hydroxyacyl-[acyl-carrier-protein] dehydratase (n-C16:1) (EC 2.3.1.85), encoded by cg0347.
- H+ + Nicotinamide adenine dinucleotide - reduced + trans-3-cis-9-palmitoleoyl-[acyl-carrier protein] → Nicotinamide adenine dinucleotide + cis-hexadec-9-enoyl-[acyl-carrier protein] (n-C16:1) in the cytoplasm. enoyl-[acyl-carrier-protein] reductase (NADH) (n-C16:1) (EC 1.3.1.9), encoded by cg0825.
- H+ + cis-hexadec-9-enoyl-[acyl-carrier protein] (n-C16:1) + Malonyl-[acyl-carrier protein] → CO2 + acyl carrier protein + 3-oxo-cis-vacc-11-enoyl-[acyl-carrier protein] in the cytoplasm. 3-oxoacyl-[acyl-carrier-protein] synthase (n-C18:1) (EC 2.3.1.179), encoded by cg2738 or cg2969 or cg3179.
- H+ + Nicotinamide adenine dinucleotide phosphate - reduced + 3-oxo-cis-vacc-11-enoyl-[acyl-carrier protein] → Nicotinamide adenine dinucleotide phosphate + (R)-3-hydroxy-cis-vacc-11-enoyl-[acyl-carrier protein] in the cytoplasm. 3-oxoacyl-[acyl-carrier-protein] reductase (n-C18:1) (EC 1.1.1.100), encoded by cg0344 and cg0852.
- (R)-3-hydroxy-cis-vacc-11-enoyl-[acyl-carrier protein] → H2O + trans-3-cis-11-vacceoyl-[acyl-carrier protein] in the cytoplasm. 3-hydroxyacyl-[acyl-carrier-protein] dehydratase (n-C18:1) (EC 2.3.1.85), encoded by cg0347.
- H+ + Nicotinamide adenine dinucleotide - reduced + trans-3-cis-11-vacceoyl-[acyl-carrier protein] → Nicotinamide adenine dinucleotide + cis-octadec-11-enoyl-[acyl-carrier protein] (n-C18:1) in the cytoplasm. enoyl-[acyl-carrier-protein] reductase (NADH) (n-C18:1) (EC 1.3.1.9), encoded by cg0825.
- H+ + Nicotinamide adenine dinucleotide phosphate - reduced + trans-3-cis-11-vacceoyl-[acyl-carrier protein] → cis-octadec-11-enoyl-[acyl-carrier protein] (n-C18:1) + Nicotinamide adenine dinucleotide phosphate in the cytoplasm. enoyl-[acyl-carrier-protein] reductase (NADPH) (n-C18:1) (EC 1.3.1.10), encoded by cg0825.
- ATP + acyl carrier protein + Hexadecanoate (n-C16:0) → Palmitoyl-ACP (n-C16:0ACP) + AMP + Diphosphate in the cytoplasm. acyl-[acyl-carrier-protein] synthetase  (n-C16:0) (EC 6.2.1.20), encoded by cg2738 or cg2969 or cg3179.
- H2O + Palmitoyl-ACP (n-C16:0ACP) → H+ + acyl carrier protein + Hexadecanoate (n-C16:0) in the cytoplasm. fatty-acyl-ACP hydrolase (EC 3.1.2.14), encoded by cg0358 or cg2472.
- ATP + acyl carrier protein + Hexadecenoate (n-C16:1) → cis-hexadec-9-enoyl-[acyl-carrier protein] (n-C16:1) + AMP + Diphosphate in the cytoplasm. acyl-[acyl-carrier-protein] synthetase  (n-C16:1), encoded by cg2738 or cg2969 or cg3179.
- H2O + cis-hexadec-9-enoyl-[acyl-carrier protein] (n-C16:1) → H+ + acyl carrier protein + Hexadecenoate (n-C16:1) in the cytoplasm. fatty-acyl-ACP hydrolase (EC 3.1.2.14), encoded by cg0358 or cg2472.
- ATP + acyl carrier protein + octadecenoate (n-C18:1) → cis-octadec-11-enoyl-[acyl-carrier protein] (n-C18:1) + AMP + Diphosphate in the cytoplasm. acyl-[acyl-carrier-protein] synthetase  (n-C18:1), encoded by cg2738 or cg2969 or cg3179.
- ATP + acyl carrier protein + octadecanoate (n-C18:0) → Octadecanoyl-ACP (n-C18:0ACP) + AMP + Diphosphate in the cytoplasm. acyl-[acyl-carrier-protein] synthetase  (n-C18:0) (EC 6.2.1.20), encoded by cg2738 or cg2969 or cg3179.
- ATP + acyl carrier protein + Dodecanoate (n-C12:0) → Dodecanoyl-ACP (n-C12:0ACP) + AMP + Diphosphate in the cytoplasm. acyl-[acyl-carrier-protein] synthetase  (n-C12:0) (EC 6.2.1.), encoded by cg2738 or cg2969 or cg3179.
- H2O + Dodecanoyl-ACP (n-C12:0ACP) → H+ + acyl carrier protein + Dodecanoate (n-C12:0) in the cytoplasm. fatty-acyl-ACP hydrolase (EC 3.1.2.14), encoded by cg0358 or cg2472.
- ATP + acyl carrier protein + Decanoate (n-C10:0) → AMP + Diphosphate + Decanoyl-ACP (n-C10:0ACP) in the cytoplasm. acyl-[acyl-carrier-protein] synthetase  (n-C10:0) (EC 6.2.1.20), encoded by cg2738 or cg2969 or cg3179.
- H2O + Decanoyl-ACP (n-C10:0ACP) → H+ + acyl carrier protein + Decanoate (n-C10:0) in the cytoplasm. fatty-acyl-ACP hydrolase (EC 3.1.2.14), encoded by cg0358 or cg2472.
- ATP + acyl carrier protein + octanoate (n-C8:0) → AMP + Diphosphate + Octanoyl-ACP (n-C8:0ACP) in the cytoplasm. acyl-[acyl-carrier-protein] synthetase  (n-C8:0) (EC 6.2.1.20), encoded by cg2738 or cg2969 or cg3179.
- H2O + Octanoyl-ACP (n-C8:0ACP) → H+ + acyl carrier protein + octanoate (n-C8:0) in the cytoplasm. fatty-acyl-ACP hydrolase (EC 3.1.2.14), encoded by cg0358 or cg2472.
- H+ + Nicotinamide adenine dinucleotide phosphate - reduced + trans-3-cis-9-palmitoleoyl-[acyl-carrier protein] → cis-hexadec-9-enoyl-[acyl-carrier protein] (n-C16:1) + Nicotinamide adenine dinucleotide phosphate in the cytoplasm. enoyl-[acyl-carrier-protein] reductase (NADPH) (n-C16:1) (EC 1.3.1.10), encoded by cg0825.
- H2O + cis-tetradec-7-enoyl-[acyl-carrier protein] (n-C14:1) → H+ + acyl carrier protein + tetradecenoate (n-C14:1) in the cytoplasm. fatty-acyl-ACP hydrolase (EC 3.1.2.14), encoded by cg0358 or cg2472.
- H+ + Nicotinamide adenine dinucleotide phosphate - reduced + trans-Hexadec-2-enoyl-[acyl-carrier protein] → Palmitoyl-ACP (n-C16:0ACP) + Nicotinamide adenine dinucleotide phosphate in the cytoplasm. enoyl-[acyl-carrier-protein] reductase (NADPH) (n-C16:0) (EC 1.3.1.10), encoded by cg0825.
- H+ + Nicotinamide adenine dinucleotide phosphate - reduced + trans-Tetradec-2-enoyl-[acyl-carrier protein] → Myristoyl-ACP (n-C14:0ACP) + Nicotinamide adenine dinucleotide phosphate in the cytoplasm. enoyl-[acyl-carrier-protein] reductase (NADPH) (n-C14:0) (EC 1.3.1.10), encoded by cg0825.
- H+ + Nicotinamide adenine dinucleotide phosphate - reduced + trans-Dodec-2-enoyl-[acyl-carrier protein] → Dodecanoyl-ACP (n-C12:0ACP) + Nicotinamide adenine dinucleotide phosphate in the cytoplasm. enoyl-[acyl-carrier-protein] reductase (NADPH) (n-C12:0) (EC 1.3.1.10), encoded by cg0825.
- H+ + Nicotinamide adenine dinucleotide phosphate - reduced + trans-Dec-2-enoyl-[acyl-carrier protein] → Nicotinamide adenine dinucleotide phosphate + Decanoyl-ACP (n-C10:0ACP) in the cytoplasm. enoyl-[acyl-carrier-protein] reductase (NADPH) (n-C10:0) (EC 1.3.1.10), encoded by cg0825.
- trans-Dec-2-enoyl-[acyl-carrier protein] ⇌ cis-dec-3-enoyl-[acyl-carrier protein] (n-C10:1) in the cytoplasm. trans-2-decenoyl-ACP isomerase, no gene assigned.
- H+ + Malonyl-[acyl-carrier protein] + cis-dec-3-enoyl-[acyl-carrier protein] (n-C10:1) → CO2 + acyl carrier protein + 3-oxo-cis-dodec-5-enoyl-[acyl-carrier protein] in the cytoplasm. 3-oxoacyl-[acyl-carrier-protein] synthase (n-C12:1) (EC 2.3.1.41), encoded by cg2738 or cg2969 or cg3179.
- H+ + Nicotinamide adenine dinucleotide phosphate - reduced + 3-oxo-cis-dodec-5-enoyl-[acyl-carrier protein] → Nicotinamide adenine dinucleotide phosphate + (R)-3-hydroxy-cis-dodec-5-enoyl-[acyl-carrier protein] in the cytoplasm. 3-oxoacyl-[acyl-carrier-protein] reductase (n-C12:1) (EC 1.1.1.100), encoded by cg0344 and cg0852.
- (R)-3-hydroxy-cis-dodec-5-enoyl-[acyl-carrier protein] → H2O + trans-3-cis-5-dodecenoyl-[acyl-carrier protein] in the cytoplasm. 3-hydroxyacyl-[acyl-carrier-protein] dehydratase (n-C12:1) (EC 2.3.1.85), encoded by cg0347.
- H+ + Nicotinamide adenine dinucleotide - reduced + trans-3-cis-5-dodecenoyl-[acyl-carrier protein] → Nicotinamide adenine dinucleotide + cis-dodec-5-enoyl-[acyl-carrier protein] (n-C12:1) in the cytoplasm. enoyl-[acyl-carrier-protein] reductase (NADH) (n-C12:1) (EC 1.3.1.9), encoded by cg0825.
- H+ + Malonyl-[acyl-carrier protein] + cis-dodec-5-enoyl-[acyl-carrier protein] (n-C12:1) → CO2 + acyl carrier protein + 3-oxo-cis-myristol-7-eoyl-[acyl-carrier protein] in the cytoplasm. 3-oxoacyl-[acyl-carrier-protein] synthase (n-C14:1) (EC 2.3.1.41), encoded by cg2738 or cg2969 or cg3179.
- H+ + Nicotinamide adenine dinucleotide phosphate - reduced + 3-oxo-cis-myristol-7-eoyl-[acyl-carrier protein] → Nicotinamide adenine dinucleotide phosphate + (R)-3-hydroxy-cis-myristol-7-eoyl-[acyl-carrier protein] in the cytoplasm. 3-oxoacyl-[acyl-carrier-protein] reductase (n-C14:1) (EC 1.1.1.100), encoded by cg0344 and cg0852.
- (R)-3-hydroxy-cis-myristol-7-eoyl-[acyl-carrier protein] → H2O + trans-3-cis-7-myristoleoyl-[acyl-carrier protein] in the cytoplasm. 3-hydroxyacyl-[acyl-carrier-protein] dehydratase (n-C14:1) (EC 2.3.1.85), encoded by cg0347.
- H+ + Nicotinamide adenine dinucleotide - reduced + trans-3-cis-7-myristoleoyl-[acyl-carrier protein] → Nicotinamide adenine dinucleotide + cis-tetradec-7-enoyl-[acyl-carrier protein] (n-C14:1) in the cytoplasm. enoyl-[acyl-carrier-protein] reductase (NADH) (n-C14:1) (EC 1.3.1.9), encoded by cg0825.
- H+ + Nicotinamide adenine dinucleotide phosphate - reduced + trans-3-cis-7-myristoleoyl-[acyl-carrier protein] → cis-tetradec-7-enoyl-[acyl-carrier protein] (n-C14:1) + Nicotinamide adenine dinucleotide phosphate in the cytoplasm. enoyl-[acyl-carrier-protein] reductase (NADPH) (n-C14:1) (EC 1.3.1.10), encoded by cg0825.
- H+ + Nicotinamide adenine dinucleotide phosphate - reduced + trans-3-cis-5-dodecenoyl-[acyl-carrier protein] → Nicotinamide adenine dinucleotide phosphate + cis-dodec-5-enoyl-[acyl-carrier protein] (n-C12:1) in the cytoplasm. enoyl-[acyl-carrier-protein] reductase (NADPH) (n-C12:1) (EC 1.3.1.10), encoded by cg0825.
- H+ + Nicotinamide adenine dinucleotide phosphate - reduced + trans-Oct-2-enoyl-[acyl-carrier protein] → Nicotinamide adenine dinucleotide phosphate + Octanoyl-ACP (n-C8:0ACP) in the cytoplasm. enoyl-[acyl-carrier-protein] reductase (NADPH) (n-C8:0) (EC 1.3.1.10), encoded by cg0825.
- H+ + Nicotinamide adenine dinucleotide phosphate - reduced + trans-Hex-2-enoyl-[acyl-carrier protein] → Nicotinamide adenine dinucleotide phosphate + Hexanoyl-ACP (n-C6:0ACP) in the cytoplasm. enoyl-[acyl-carrier-protein] reductase (NADPH) (n-C6:0) (EC 1.3.1.10), encoded by cg0825.
- H+ + Nicotinamide adenine dinucleotide phosphate - reduced + But-2-enoyl-[acyl-carrier protein] → Nicotinamide adenine dinucleotide phosphate + Butyryl-ACP (n-C4:0ACP) in the cytoplasm. enoyl-[acyl-carrier-protein] reductase (NADPH) (n-C4:0) (EC 1.3.1.10), encoded by cg0825.
- ATP [cytoplasm] + Coenzyme A [cytoplasm] + H+ [extracellular] + Decanoate (n-C10:0) [extracellular] → H+ [cytoplasm] + AMP [cytoplasm] + Diphosphate [cytoplasm] + Decanoyl-CoA (n-C10:0CoA) [cytoplasm]. fatty-acid-CoA ligase (decanoate transport via vectoral Co-A coupling) (EC 6.2.1.3), encoded by (cg0480 and cg2521) or 0341.
- ATP [cytoplasm] + Coenzyme A [cytoplasm] + H+ [extracellular] + Dodecanoate (n-C12:0) [extracellular] → H+ [cytoplasm] + AMP [cytoplasm] + Diphosphate [cytoplasm] + Dodecanoyl-CoA (n-C12:0CoA) [cytoplasm]. fatty-acid-CoA ligase (dodecanoate transport via vectoral Co-A coupling) (EC 6.2.1.3), encoded by (cg0480 and cg2521) or 0341.
- ATP [cytoplasm] + Coenzyme A [cytoplasm] + H+ [extracellular] + tetradecanoate (n-C14:0) [extracellular] → H+ [cytoplasm] + AMP [cytoplasm] + Diphosphate [cytoplasm] + Tetradecanoyl-CoA (n-C14:0CoA) [cytoplasm]. fatty-acid-CoA ligase (tetradecanoate transport via vectoral Co-A coupling) (EC 6.2.1.3), encoded by (cg0480 and cg2521) or 0341.
- ATP [cytoplasm] + Coenzyme A [cytoplasm] + H+ [extracellular] + tetradecenoate (n-C14:1) [extracellular] → H+ [cytoplasm] + AMP [cytoplasm] + Diphosphate [cytoplasm] + Tetradecenoyl-CoA (n-C14:1CoA) [cytoplasm]. fatty-acid-CoA ligase (tetradecenoate transport via vectoral Co-A coupling) (EC 6.2.1.3), encoded by (cg0480 and cg2521) or 0341.
- ATP [cytoplasm] + Coenzyme A [cytoplasm] + H+ [extracellular] + Hexadecanoate (n-C16:0) [extracellular] → H+ [cytoplasm] + AMP [cytoplasm] + Diphosphate [cytoplasm] + Palmitoyl-CoA (n-C16:0CoA) [cytoplasm]. fatty-acid-CoA ligase (hexadecanoate transport via vectoral Co-A coupling) (EC 6.2.1.3), encoded by (cg0480 and cg2521) or 0341.
- ATP [cytoplasm] + Coenzyme A [cytoplasm] + H+ [extracellular] + Hexadecenoate (n-C16:1) [extracellular] → H+ [cytoplasm] + AMP [cytoplasm] + Diphosphate [cytoplasm] + Hexadecenoyl-CoA (n-C16:1CoA) [cytoplasm]. fatty-acid-CoA ligase (hexadecenoate transport via vectoral Co-A coupling) (EC 6.2.1.3), encoded by (cg0480 and cg2521) or 0341.
- ATP [cytoplasm] + Coenzyme A [cytoplasm] + H+ [extracellular] + octadecanoate (n-C18:0) [extracellular] → H+ [cytoplasm] + AMP [cytoplasm] + Diphosphate [cytoplasm] + Stearoyl-CoA (n-C18:0CoA) [cytoplasm]. fatty-acid-CoA ligase (octadecanoate transport via vectoral Co-A coupling) (EC 6.2.1.3), encoded by (cg0480 and cg2521) or 0341.
- ATP [cytoplasm] + Coenzyme A [cytoplasm] + H+ [extracellular] + octadecenoate (n-C18:1) [extracellular] → H+ [cytoplasm] + AMP [cytoplasm] + Diphosphate [cytoplasm] + Octadecenoyl-CoA (n-C18:1CoA) [cytoplasm]. fatty-acid-CoA ligase (octadecenoate transport via vectoral Co-A coupling) (EC 6.2.1.3), encoded by (cg0480 and cg2521) or 0341.
- ATP [cytoplasm] + Coenzyme A [cytoplasm] + H+ [extracellular] + Hexanoate (n-C6:0) [extracellular] → H+ [cytoplasm] + AMP [cytoplasm] + Diphosphate [cytoplasm] + Hexanoyl-CoA (n-C6:0CoA) [cytoplasm]. fatty-acid-CoA ligase (hexanoate transport via vectoral Co-A coupling) (EC 6.2.1.3), encoded by (cg0480 and cg2521) or 0341.
- ATP [cytoplasm] + Coenzyme A [cytoplasm] + H+ [extracellular] + octanoate (n-C8:0) [extracellular] → H+ [cytoplasm] + AMP [cytoplasm] + Diphosphate [cytoplasm] + Octanoyl-CoA (n-C8:0CoA) [cytoplasm]. fatty-acid-CoA ligase (octanoate transport via vectoral Co-A coupling) (EC 6.2.1.3), encoded by (cg0480 and cg2521) or 0341.
- H+ + UTP + D-Glucose 1-phosphate ⇌ Diphosphate + UDPglucose in the cytoplasm. UTP-glucose-1-phosphate uridylyltransferase (irreversible) (EC 2.7.7.9), encoded by cg0442 or cg1004.
- H2O + 2 Nicotinamide adenine dinucleotide + UDPglucose → 3 H+ + 2 Nicotinamide adenine dinucleotide - reduced + UDP-D-glucuronate in the cytoplasm. UDPglucose 6-dehydrogenase (EC 1.1.1.22), encoded by cg0435 or cg3154.
- UDPgalactose → UDP-D-galacto-1,4-furanose in the cytoplasm. UDPgalactopyranose mutase (EC 5.4.99.9), encoded by cg3196.
- D-Glucosamine 1-phosphate ⇌ D-Glucosamine 6-phosphate in the cytoplasm. phosphoglucosamine mutase (EC 5.4.2.10), encoded by cg0675.
- L-Glutamine + D-Fructose 6-phosphate → L-Glutamate + D-Glucosamine 6-phosphate in the cytoplasm. glutamine-fructose-6-phosphate transaminase (EC 2.6.1.16), encoded by cg2492.
- D-Glutamate ⇌ L-Glutamate in the cytoplasm. glutamate racemase (EC 5.1.1.3), encoded by cg2762.
- Acetyl-CoA + D-Glucosamine 1-phosphate → H+ + Coenzyme A + N-Acetyl-D-glucosamine 1-phosphate in the cytoplasm. glucosamine-1-phosphate N-acetyltransferase (EC 2.3.1.157), encoded by cg1076.
- H+ + UTP + N-Acetyl-D-glucosamine 1-phosphate → Diphosphate + UDP-N-acetyl-D-glucosamine in the cytoplasm. UDP-N-acetylglucosamine diphosphorylase (EC 2.3.1.157), encoded by cg1076.
- Phosphoenolpyruvate + UDP-N-acetyl-D-glucosamine → Phosphate + UDP-N-acetyl-3-O-(1-carboxyvinyl)-D-glucosamine in the cytoplasm. UDP-N-acetylglucosamine 1-carboxyvinyltransferase (EC 2.5.1.7), encoded by cg0422 and cg2829.
- H+ + Nicotinamide adenine dinucleotide phosphate - reduced + UDP-N-acetyl-3-O-(1-carboxyvinyl)-D-glucosamine → Nicotinamide adenine dinucleotide phosphate + UDP-N-acetylmuramate in the cytoplasm. UDP-N-acetylmuramate dehydrogenase (EC 1.3.1.98), encoded by cg0423 and cg0476.
- ATP + L-Alanine + UDP-N-acetylmuramate → H+ + ADP + Phosphate + UDP-N-acetylmuramoyl-L-alanine in the cytoplasm. UDP-N-acetylmuramoyl-L-alanine synthetase (EC 6.3.2.8), encoded by cg2368.
- ATP + UDP-N-acetylmuramoyl-L-alanine + D-Glutamate → H+ + ADP + Phosphate + UDP-N-acetylmuramoyl-L-alanyl-D-glutamate in the cytoplasm. UDP-N-acetylmuramoyl-L-alanyl-D-glutamate synthetase (EC 6.3.2.9), encoded by cg2371.
- ATP + meso-2,6-Diaminoheptanedioate + UDP-N-acetylmuramoyl-L-alanyl-D-glutamate → H+ + ADP + Phosphate + UDP-N-acetylmuramoyl-L-alanyl-D-gamma-glutamyl-meso-2,6-diaminopimelate in the cytoplasm. UDP-N-acetylmuramoyl-L-alanyl-D-glutamyl-meso-2,6-diaminopimelate synthetase (EC 6.3.2.13), encoded by cg2374.
- H+ + D-Glucose 1-phosphate + dTTP ⇌ Diphosphate + dTDPglucose in the cytoplasm. glucose-1-phosphate thymidylyltransferase (EC 2.7.7.24), encoded by cg0401 or cg0849.
- dTDPglucose → H2O + dTDP-4-dehydro-6-deoxy-D-glucose in the cytoplasm. dTDPglucose 4,6-dehydratase (EC 4.2.1.46), encoded by cg0391 and cg0403 and cg0417.
- H2O + Undecaprenyl diphosphate → H+ + Phosphate + Undecaprenyl phosphate in the cytoplasm. undecaprenyl-diphosphatase (EC 3.6.1.27), encoded by cg1710.
- CTP + phosphatidate ⇌ Diphosphate + CDPdiacylglycerol in the cytoplasm. CDPDAG, no gene assigned.
- CDPdiacylglycerol → pit in the cytoplasm. PIT, no gene assigned.
- pit → pim in the cytoplasm. PIM, no gene assigned.
- apg → Phosphate + Glycerol + Cardiolipin in the cytoplasm. CLPN, no gene assigned.
- D-Glucose 6-phosphate → 1D-myo-Inositol 1-phosphate in the cytoplasm. inositol-3-phosphate synthase (EC 5.5.1.4), encoded by cg3323.
- H2O + 1D-myo-Inositol 1-phosphate → Phosphate + myo-Inositol in the cytoplasm. myo-inositol 1-phosphatase (EC 3.1.3.25), encoded by cg2090 or cg2298.

Genes: cg1493, cg0344, cg0852, cg0480, cg2521, 0341, cg0442, cg1004, cg3196, cg0675, cg2492, cg1076, cg2372, cg0422, cg2829, cg0423, cg0476, cg2368, cg2371, cg2374, cg2373, cg2369, cg2762, cg0401, cg0849, cg0391, cg0403, cg0417, cg2090, cg2298, cg0435, cg3154, cg1710, cg0347, cg2738, cg2969, cg3179, cg0825, cg0358, cg2472, cg3323

Subsystem: Cell Envelope Biosynthesis